One subsystem of Andres (Talon-Jost/SynCom), a genome-scale metabolic model of an organism or community that the file does not name: 7 reactions and 8 genes.

1. (2S,3R)-3-hydroxybutane-1,2,3-tricarboxylate pyruvate-lyase (succinate-forming), EC 4.1.3.30
   Methylisocitrate <-> Pyruvate + Succinate  (cytosol)
   Genes: gnl_DSMZ_unitig_0_quiver_consensus_2025775_2026656

2. methyisocitrate lyase, mitochondrial, EC 4.1.3.30
   2-Methylcitrate <-> Pyruvate + Succinate  (cytosol)
   Genes: gnl_DSMZ_unitig_0_quiver_consensus_2025775_2026656

3. Propanoate:CoA ligase (AMP-forming), EC 6.2.1.17
   ATP + CoA + Propionate -> PPi + H+ + AMP + Propionyl-CoA  (cytosol)
   Genes: gnl_DSMZ_unitig_0_quiver_consensus_3045623_3047461 or gnl_DSMZ_unitig_0_quiver_consensus_5189899_5187956 or gnl_DSMZ_unitig_0_quiver_consensus_6034804_6036738

4. propanoyl-CoA:oxaloacetate C-propanoyltransferase (thioester-hydrolysing, 1-carboxyethyl-forming), EC 2.3.3.5, 4.1.3.31
   H2O + Oxaloacetate + Propionyl-CoA -> H+ + CoA + 2-Methylcitrate  (cytosol)
   Genes: gnl_DSMZ_unitig_0_quiver_consensus_2026772_2027866

5. ATP:propanoate adenylyltransferase, EC 6.2.1.17
   ATP + Propionate -> PPi + Propionyladenylate  (cytosol)
   Genes: gnl_DSMZ_unitig_0_quiver_consensus_3045623_3047461 or gnl_DSMZ_unitig_0_quiver_consensus_5189899_5187956 or gnl_DSMZ_unitig_0_quiver_consensus_6034804_6036738

6. Propionyladenylate:CoA propionyltransferase, EC 6.2.1.17
   CoA + Propionyladenylate -> H+ + AMP + Propionyl-CoA  (cytosol)
   Genes: gnl_DSMZ_unitig_0_quiver_consensus_3045623_3047461 or gnl_DSMZ_unitig_0_quiver_consensus_5189899_5187956 or gnl_DSMZ_unitig_0_quiver_consensus_6034804_6036738

7. (2S,3R)-3-Hydroxybutane-1,2,3-tricarboxylate hydro-lyase, EC 4.2.1.99
   Methylisocitrate <-> H2O + cis-2-Methylaconitate  (cytosol)
   Genes: gnl_DSMZ_unitig_0_quiver_consensus_2027995_2030502 or gnl_DSMZ_unitig_0_quiver_consensus_2110296_2107579 or gnl_DSMZ_unitig_0_quiver_consensus_2799582_2797006

Genes: gnl_DSMZ_unitig_0_quiver_consensus_2025775_2026656, gnl_DSMZ_unitig_0_quiver_consensus_3045623_3047461, gnl_DSMZ_unitig_0_quiver_consensus_5189899_5187956, gnl_DSMZ_unitig_0_quiver_consensus_6034804_6036738, gnl_DSMZ_unitig_0_quiver_consensus_2026772_2027866, gnl_DSMZ_unitig_0_quiver_consensus_2027995_2030502, gnl_DSMZ_unitig_0_quiver_consensus_2110296_2107579, gnl_DSMZ_unitig_0_quiver_consensus_2799582_2797006

Subsystem: 2-methylcitrate cycle II